Pyrimidine synthesis in Sarcina nov ERR1022285
Subsystem of AGORA2 Sarcina nov ERR1022285, a genome-scale metabolic model of Sarcina nov ERR1022285, version 2.01. It holds 23 reactions and 19 genes.

reaction | equation | compartment | EC | gene rule | PMID
Carbamoyl-Phosphate Synthase (Glutamine-Hydrolysing) | 2 ATP + L-glutamine + H2O + Bicarbonate → 2 ADP + Carbamoyl phosphate + L-glutamate + 2 H+ + phosphate | cytosol | 6.3.5.5 | ERR1022285.contigs.RAST.CDS.1945 and ERR1022285.contigs.RAST.CDS.1944 | -
aspartate carbamoyltransferase | L-aspartate + Carbamoyl phosphate → N-Carbamoyl-L-aspartate + H+ + phosphate | cytosol | 2.1.3.2 | ERR1022285.contigs.RAST.CDS.3332 or ERR1022285.contigs.RAST.CDS.3331 | -
Dihydroorotase | (S)-dihydroorotate + H2O ⇌ N-Carbamoyl-L-aspartate + H+ | cytosol | 3.5.2.3 | ERR1022285.contigs.RAST.CDS.3330 | -
CTP Synthase (Glutamine) | ATP + L-glutamine + H2O + UTP → ADP + CTP + L-glutamate + 2 H+ + phosphate | cytosol | 6.3.4.2 | ERR1022285.contigs.RAST.CDS.1158 | -
dihydoorotic acid dehydrogenase (quinone8) | (S)-dihydroorotate + Ubiquinone-8 → Orotate + Ubiquinol-8 | cytosol | 1.3.5.2 | ERR1022285.contigs.RAST.CDS.3327 and ERR1022285.contigs.RAST.CDS.3328 | -
Orotidine-5-phosphate pyrophosphate phosphoribosyltransferase | Orotate + 5-Phospho-alpha-D-ribose 1-diphosphate → Orotidine 5-phosphate + Diphosphate | cytosol | 2.4.2.10 | ERR1022285.contigs.RAST.CDS.3105 | -
Orotidine-5-Phosphate Decarboxylase | H+ + Orotidine 5-phosphate → CO2 + UMP | cytosol | 4.1.1.23 | ERR1022285.contigs.RAST.CDS.3329 | -
dihydroorotic acid (menaquinone-8) | (S)-dihydroorotate + Menaquinone 8 → Menaquinol 8 + Orotate | cytosol | 1.3.5.2 | ERR1022285.contigs.RAST.CDS.3327 and ERR1022285.contigs.RAST.CDS.3328 | -
Uridine Kinase (ATP:Uridine) | ATP + Uridine → ADP + H+ + UMP | cytosol | 2.7.1.213, 2.7.1.48 | ERR1022285.contigs.RAST.CDS.3510 or ERR1022285.contigs.RAST.CDS.1429 | -
cytidine kinase (dCTP:Cytidine) | Cytidine + dCTP → CMP + dCDP + H+ | cytosol | 2.7.1.48 | ERR1022285.contigs.RAST.CDS.3510 | -
cytidine kinase (dUTP:Cytidine) | Cytidine + dUTP → CMP + dUDP + H+ | cytosol | 2.7.1.48 | ERR1022285.contigs.RAST.CDS.3510 | -
cytidine kinase (dATP:Cytidine) | Cytidine + dATP → CMP + dADP + H+ | cytosol | 2.7.1.48 | ERR1022285.contigs.RAST.CDS.3510 | -
cytidine kinase (dGTP:Cytidine) | Cytidine + dGTP → CMP + dGDP + H+ | cytosol | 2.7.1.48 | ERR1022285.contigs.RAST.CDS.3510 | -
cytidine kinase (dTTP:Cytidine) | Cytidine + dTTP → CMP + dTDP + H+ | cytosol | 2.7.1.48 | ERR1022285.contigs.RAST.CDS.3510 | -
uridine kinase (GTP:Uridine) | GTP + Uridine → GDP + H+ + UMP | cytosol | 2.7.1.48 | ERR1022285.contigs.RAST.CDS.3510 or ERR1022285.contigs.RAST.CDS.1429 | -
uridine kinase (ITP:Uridine) | ITP(3-) + Uridine → H+ + IDP(3-) + UMP | cytosol | 2.7.1.48 | ERR1022285.contigs.RAST.CDS.3510 or ERR1022285.contigs.RAST.CDS.1429 | -
uridine kinase (UTP:Uridine) | Uridine + UTP → H+ + UDP + UMP | cytosol | 2.7.1.48 | ERR1022285.contigs.RAST.CDS.3510 | -
uridine kinase (dCTP:Uridine) | dCTP + Uridine → dCDP + H+ + UMP | cytosol | 2.7.1.48 | ERR1022285.contigs.RAST.CDS.3510 | -
uridine kinase (dUTP:Uridine) | dUTP + Uridine → dUDP + H+ + UMP | cytosol | 2.7.1.48 | ERR1022285.contigs.RAST.CDS.3510 | -
uridine kinase (dATP:Uridine) | dATP + Uridine → dADP + H+ + UMP | cytosol | 2.7.1.48 | ERR1022285.contigs.RAST.CDS.3510 | -
uridine kinase (dGTP:Uridine) | dGTP + Uridine → dGDP + H+ + UMP | cytosol | 2.7.1.48 | ERR1022285.contigs.RAST.CDS.3510 | -
uridine kinase (dTTP:Uridine) | dTTP + Uridine → dTDP + H+ + UMP | cytosol | 2.7.1.48 | ERR1022285.contigs.RAST.CDS.3510 | -
yUMP synthetase | alpha-D-Ribose 5-phosphate + uracil ⇌ H2O + Pseudouridine 5-phosphate | cytosol | 4.2.1.70 | ((ERR1022285.contigs.RAST.CDS.1065 or ERR1022285.contigs.RAST.CDS.1876) and ERR1022285.contigs.RAST.CDS.1086) or (ERR1022285.contigs.RAST.CDS.1316 and unknown genes and ERR1022285.contigs.RAST.CDS.3107 and ERR1022285.contigs.RAST.CDS.699 and ERR1022285.contigs.RAST.CDS.3381) | -

Genes: ERR1022285.contigs.RAST.CDS.3332, ERR1022285.contigs.RAST.CDS.3331, ERR1022285.contigs.RAST.CDS.1945, ERR1022285.contigs.RAST.CDS.1944, ERR1022285.contigs.RAST.CDS.1158, ERR1022285.contigs.RAST.CDS.3327, ERR1022285.contigs.RAST.CDS.3328, ERR1022285.contigs.RAST.CDS.3330, ERR1022285.contigs.RAST.CDS.3329, ERR1022285.contigs.RAST.CDS.3105, ERR1022285.contigs.RAST.CDS.3510, ERR1022285.contigs.RAST.CDS.1429, ERR1022285.contigs.RAST.CDS.1065, ERR1022285.contigs.RAST.CDS.1876, ERR1022285.contigs.RAST.CDS.1086, ERR1022285.contigs.RAST.CDS.1316, ERR1022285.contigs.RAST.CDS.3107, ERR1022285.contigs.RAST.CDS.699, ERR1022285.contigs.RAST.CDS.3381